28090.0 (lanl/friendlyNets): genome-scale metabolic model of Acinetobacter lwoffii
File 28090.0.xml in the GitHub repository lanl/friendlyNets.

The model has 1256 reactions, 1194 metabolites and 803 genes. Metabolites by compartment: cytosol 1102, extracellular space 92.
The model file names no subsystems; reactions are grouped by the subsystem or pathway that their identifiers have in BiGG, VMH, KEGG or MetaCyc, so a group may be only a fragment of its pathway.

Subsystems (reactions, genes):
- Reactions with no subsystem: 338, 210
- Transport: 111, 115
- Exchange and demand reactions: 95, 0
- Purine metabolism: 60, 54
- Pyrimidine metabolism: 39, 28
- Fatty acid biosynthesis: 32, 14
- Glycine, serine and threonine metabolism: 25, 31
- Porphyrin and chlorophyll metabolism: 24, 15
- Alanine, aspartate and glutamate metabolism: 20, 27
- Phenylalanine, tyrosine and tryptophan biosynthesis: 19, 16
- Cysteine and methionine metabolism: 18, 14
- Arginine and proline metabolism: 18, 18
- Lipopolysaccharide biosynthesis: 18, 15
- Phenylalanine metabolism: 17, 29
- Folate biosynthesis: 16, 15
- Glycolysis / Gluconeogenesis: 16, 26
- Pantothenate and CoA biosynthesis: 15, 8
- Nicotinate and nicotinamide metabolism: 14, 16
- Fatty acid elongation: 14, 17
- Lysine biosynthesis: 13, 10
- Ubiquinone and other terpenoid-quinone biosynthesis: 13, 9
- Fatty Acid Degradation: 12, 29
- Citrate cycle (TCA cycle): 11, 11
- Valine, leucine and isoleucine degradation: 11, 20
- Histidine metabolism: 11, 19
- Valine, leucine and isoleucine biosynthesis: 11, 9
- Terpenoid backbone biosynthesis: 11, 6
- Riboflavin metabolism: 10, 7
- Thiamine metabolism: 10, 8
- Glyoxylate and dicarboxylate metabolism: 10, 13
- Pyruvate metabolism: 10, 10
- biotin biosynthesis I: 9, 6
- Benzoate degradation: 8, 14
- One carbon pool by folate: 8, 9
- Propanoate metabolism: 8, 10
- Peptidoglycan biosynthesis: 7, 5
- Vitamin B6 metabolism: 7, 7
- Pentose phosphate pathway: 7, 6
- molybdenum cofactor biosynthesis: 7, 5
- superpathway of chorismate metabolism: 6, 3
- Biotin metabolism: 6, 4
- Amino sugar and nucleotide sugar metabolism: 6, 6
- Methane metabolism: 5, 6
- Glycerophospholipid metabolism: 5, 4
- Lysine degradation: 5, 5
- Nitrogen metabolism: 5, 6
- Streptomycin biosynthesis: 5, 2
- Sulfur metabolism: 5, 7
- Glutathione metabolism: 4, 8
- beta-Alanine metabolism: 4, 8
- Fructose and mannose metabolism: 4, 3
- Glycerolipid metabolism: 4, 11
- D-Glutamine and D-glutamate metabolism: 3, 3
- ubiquinol-8 biosynthesis (eukaryotic): 3, 0
- 2-methylcitrate cycle II: 3, 0
- Pentose and glucuronate interconversions: 2, 2
- Ascorbate and aldarate metabolism: 2, 1
- Taurine and hypotaurine metabolism: 2, 2
- Inositol phosphate metabolism: 2, 1
- Aminobenzoate degradation: 2, 2
- catechol degradation to beta-ketoadipate: 2, 2
- superpathway of phospholipid biosynthesis I (bacteria): 2, 1
- Carbon fixation in photosynthetic organisms: 2, 2
- ATP biosynthesis: 2, 9
- adenosylcobalamin biosynthesis II (aerobic): 2, 1
- D-Alanine metabolism: 2, 3
- Butanoate metabolism: 2, 6
- aerobic respiration I (cytochrome c): 2, 8
- Synthesis and degradation of ketone bodies: 2, 3
- long-chain fatty acid activation: 2, 4
- Tryptophan metabolism: 2, 1
- bis(guanylyl molybdenum cofactor) biosynthesis: 2, 1
- Lipid A-core biosynthesis (E. coli K-12): 2, 0
- UDP-N-acetylmuramoyl-pentapeptide biosynthesis III (meso-diaminopimelate containing): 2, 0
- L-methionine biosynthesis I: 2, 0
- Caprolactam degradation: 1, 1
- superpathway of (Kdo)2-lipid A biosynthesis: 1, 1
- (aminomethyl)phosphonate degradation: 1, 1
- sporopollenin precursors biosynthesis: 1, 1
- L-lysine biosynthesis I: 1, 1
- superoxide radicals degradation: 1, 3
- Starch and sucrose metabolism: 1, 1
- Galactose metabolism: 1, 3
- Aminoacyl-tRNA biosynthesis: 1, 1
- rubber biosynthesis: 1, 1
- glycerol degradation V: 1, 1
- formaldehyde oxidation II (glutathione-dependent): 1, 2
- Geraniol degradation: 1, 1
- Tyrosine metabolism: 1, 1
- Biosynthesis of unsaturated fatty acids: 1, 1
- enterobacterial common antigen biosynthesis: 1, 1
- Carbon fixation pathways in prokaryotes: 1, 2
- ketogluconate metabolism: 1, 1
- trehalose biosynthesis I: 1, 1
- superpathway of histidine, purine, and pyrimidine biosynthesis: 1, 1
- 9-decynoate biosynthesis: 1, 1
- superpathway of purine nucleotides de novo biosynthesis II: 1, 1
- thiamine diphosphate biosynthesis I (E. coli): 1, 1
- base-degraded thiamine salvage: 1, 1
- thiazole biosynthesis II (aerobic bacteria): 1, 1
- biotin biosynthesis II: 1, 1
- guanylyl molybdenum cofactor biosynthesis: 1, 1
- pyruvate fermentation to acetate and lactate I: 1, 3
- methylerythritol phosphate pathway I: 1, 1
- lipoate biosynthesis and incorporation III (Bacillus): 1, 1
- pyoverdine I biosynthesis: 1, 1
- L-lysine degradation VII: 1, 0
- pyridoxal 5'-phosphate biosynthesis II: 1, 0
- superpathway of fatty acid biosynthesis II (plant): 1, 0
- fatty acid elongation -- saturated: 1, 0
- palmitate biosynthesis I (animals and fungi): 1, 0
- superpathway of pentose and pentitol degradation: 1, 0
- mixed acid fermentation: 1, 0
- L-cysteine degradation II: 1, 0
- superpathway of phospholipid biosynthesis II (plants): 1, 0

Biomass reaction biomass: 0.00280616 Spermidine + 0.00280616 Mn2+ + 0.0250106 core oligosaccharide lipid A + 0.00280616 Ca2+ + 0.0311453 Stearoylcardiolipin (B. subtilis) + 0.00280616 Cl- + 0.00280616 Calomide + 0.00280616 Tetrahydrofolate + 0.00280616 Ubiquinone-8 + 0.00280616 Heme + 0.00280616 Fe2+ + 0.0250106 Peptidoglycan polymer (n subunits) + 0.00280616 Menaquinone 8 + 0.00280616 Riboflavin + 0.00280616 NAD + 0.00280616 Siroheme + 40.1102 ATP + 0.219088 L-Glutamate + 0.0908319 UTP + 0.00280616 FMN + 0.00280616 CoA + 0.0311453 phosphatidylethanolamine dioctadecanoyl + 0.0311453 Phosphatidylglycerol dioctadecanoyl + 0.00280616 Sulfate + 0.427934 L-Alanine + DNA replication + 0.00280616 Zn2+ + 0.211073 L-Threonine + 0.00280616 10-Formyltetrahydrofolate + 0.00280616 Pyridoxal phosphate + 0.00280616 BIOT + 0.00280616 ACP + 0.246697 L-Arginine + 0.00280616 S-Adenosyl-L-methionine + 0.0157642 TTP + Protein biosynthesis + 0.135407 GTP + 0.375389 L-Leucine + 0.00280616 GSH + 0.00280616 Co2+ + 0.00280616 Cu2+ + 0.200831 L-Aspartate + 0.184355 L-Proline + 0.0841036 CTP + 0.00280616 2-Demethylmenaquinone 8 + 0.241799 L-Isoleucine + 0.219088 L-Glutamine + 0.00280616 NADP + 0.00280616 5-Methyltetrahydrofolate + 0.50987 Glycine + 0.154519 L-Phenylalanine + RNA transcription + 0.00280616 Putrescine + 0.0162769 dCTP + 0.200831 L-Asparagine + 0.127801 L-Methionine + 0.00280616 UDP-N-acetylglucosamine + 0.0157642 dATP + 0.352233 L-Valine + 0.0250106 Bactoprenyl diphosphate + 0.120677 L-Tyrosine + 0.0472019 L-Tryptophan + 0.0162769 dGTP + 0.00280616 fe3 + 0.0761465 L-Cysteine + 0.00280616 TPP + 0.0792636 L-Histidine + 35.5403 H2O + 0.00280616 FAD + 0.179456 L-Serine + 0.00280616 K+ + 0.285438 L-Lysine + 0.00280616 Mg => 0.00280616 apo-ACP + Biomass + 0.00280616 Dimethylbenzimidazole + 40 ADP + 40 H+ + 0.4846 PPi + 39.9972 Phosphate + 0.0250106 Peptidoglycan polymer (n-1 subunits) + 0.00280616 Cobinamide